One subsystem of yeast801 (daiki-ida/FastKnock), a genome-scale metabolic model of Saccharomyces cerevisiae S288C: 115 reactions and 24 genes.

- oleoyl-CoA + episterol ⇌ CoA + episteryl oleate in the endoplasmic reticulum membrane. acyl-CoA:sterol acyltransferase (oleoyl-CoA:episterol), ER membrane (EC 2.3.1.26), encoded by ARE1. PMID 10672016.
- oleoyl-CoA + ergosterol ⇌ CoA + ergosteryl oleate in the endoplasmic reticulum membrane. acyl-CoA:sterol acyltransferase (oleoyl-CoA:ergosterol), ER membrane (EC 2.3.1.26), encoded by ARE1 or ARE2. PMID 10672016.
- oleoyl-CoA + fecosterol ⇌ CoA + fecosteryl oleate in the endoplasmic reticulum membrane. acyl-CoA:sterol acyltransferase (oleoyl-CoA:fecosterol), ER membrane (EC 2.3.1.26), encoded by ARE1. PMID 10672016.
- oleoyl-CoA + lanosterol ⇌ CoA + lanosteryl oleate in the endoplasmic reticulum membrane. acyl-CoA:sterol acyltransferase (oleoyl-CoA:lanosterol), ER membrane (EC 2.3.1.26), encoded by ARE1. PMID 10672016.
- oleoyl-CoA + zymosterol ⇌ CoA + zymosteryl oleate in the endoplasmic reticulum membrane. acyl-CoA:sterol acyltransferase (oleoyl-CoA:zymosterol), ER membrane (EC 2.3.1.26), encoded by ARE1. PMID 10672016.
- palmitoleoyl-CoA(4-) + episterol ⇌ CoA + episteryl palmitoleate in the endoplasmic reticulum membrane. acyl-CoA:sterol acyltransferase (palmitoleoyl-CoA:episterol), ER membrane (EC 2.3.1.26), encoded by ARE1. PMID 10672016.
- palmitoleoyl-CoA(4-) + ergosterol ⇌ CoA + ergosteryl palmitoleate in the endoplasmic reticulum membrane. acyl-CoA:sterol acyltransferase (palmitoleoyl-CoA:ergosterol), ER membrane (EC 2.3.1.26), encoded by ARE1 or ARE2. PMID 10672016.
- palmitoleoyl-CoA(4-) + fecosterol ⇌ CoA + fecosteryl palmitoleate in the endoplasmic reticulum membrane. acyl-CoA:sterol acyltransferase (palmitoleoyl-CoA:fecosterol), ER membrane (EC 2.3.1.26), encoded by ARE1. PMID 10672016.
- palmitoleoyl-CoA(4-) + lanosterol ⇌ CoA + lanosteryl palmitoleate in the endoplasmic reticulum membrane. acyl-CoA:sterol acyltransferase (palmitoleoyl-CoA:lanosterol), ER membrane (EC 2.3.1.26), encoded by ARE1. PMID 10672016.
- palmitoleoyl-CoA(4-) + zymosterol ⇌ CoA + zymosteryl palmitoleate in the endoplasmic reticulum membrane. acyl-CoA:sterol acyltransferase (palmitoleoyl-CoA:zymosterol), ER membrane (EC 2.3.1.26), encoded by ARE1. PMID 10672016.
- ergosta-5,7,22,24(28)-tetraen-3beta-ol + H+ + NADPH → ergosterol + NADP(+) in the endoplasmic reticulum. C-s24 sterol reductase (EC 1.3.1.71), encoded by ERG4. KEGG R05641.
- (S)-2,3-epoxysqualene → lanosterol in the cytoplasm. lanosterol synthase (EC 5.4.99.7), encoded by ERG7. KEGG R03199.
- 2 H+ + lanosterol + 3 NADPH + 3 oxygen → 4,4-dimethyl-5alpha-cholesta-8,14,24-trien-3beta-ol + formate + 4 H2O + 3 NADP(+) in the cytoplasm. cytochrome P450 lanosterol 14-alpha-demethylase (NADP) (EC 1.14.13.70, 1.6.2.4), encoded by ERG11 and NCP1. PMID 10622712. KEGG R05640.
- 4,4-dimethyl-5alpha-cholesta-8,14,24-trien-3beta-ol + H+ + NADPH → 14-demethyllanosterol + NADP(+) in the cytoplasm. C-14 sterol reductase (EC 1.3.1.70), encoded by ERG24. KEGG R05639.
- 14-demethyllanosterol + 3 H+ + 3 NADPH + 3 oxygen → 4beta-methylzymosterol-4alpha-carboxylic acid + 4 H2O + 3 NADP(+) in the cytoplasm. C-4 sterol methyl oxidase (4,4-dimethylzymosterol) (EC 1.14.13.72), encoded by ERG25. KEGG R07509.
- 4beta-methylzymosterol-4alpha-carboxylic acid + NAD → 3-dehydro-4-methylzymosterol + CO2 + H+ + NADH in the cytoplasm. C-3 sterol dehydrogenase (4-methylzymosterol) (EC 1.1.1.170), encoded by ERG26.
- 3-dehydro-4-methylzymosterol + H+ + NADPH → 4alpha-methylzymosterol + NADP(+) in the cytoplasm. C-3 sterol keto reductase (4-methylzymosterol) (EC 1.1.1.270), encoded by ERG27. KEGG R07495.
- 4alpha-methylzymosterol + H+ + NADPH + oxygen → H2O + NADP(+) + zymosterol intermediate 1a in the cytoplasm. C-4 methyl sterol oxidase (EC 1.14.13.72), encoded by ERG25.
- NADP(+) + zymosterol intermediate 1c → CO2 + H+ + NADPH + zymosterol intermediate 2 in the cytoplasm. C-3 sterol dehydrogenase (EC 1.1.1.170), encoded by ERG26. PMID 22194828.
- H+ + NADPH + zymosterol intermediate 2 → NADP(+) + zymosterol in the cytoplasm. C-3 sterol keto reductase (zymosterol) (EC 1.1.1.270), encoded by ERG27.
- S-adenosyl-L-methionine + zymosterol → fecosterol + H+ + S-adenosyl-L-homocysteine in the cytoplasm. S-adenosyl-methionine delta-24-sterol-c-methyltransferase (EC 2.1.1.41), encoded by ERG6. KEGG R04427.
- fecosterol → episterol in the cytoplasm. C-8 sterol isomerase (EC 5.-.-.-), encoded by ERG2. KEGG R07497.
- episterol + H+ + NADPH + oxygen → ergosta-5,7,24(28)-trien-3beta-ol + 2 H2O + NADP(+) in the cytoplasm. C-5 sterol desaturase (EC 1.14.19.20), encoded by ERG3.
- ergosta-5,7,24(28)-trien-3beta-ol + H+ + NADPH + oxygen → ergosta-5,7,22,24(28)-tetraen-3beta-ol + 2 H2O + NADP(+) in the cytoplasm. C-22 sterol desaturase (NADP) (EC 1.14.19.41), encoded by ERG5.
- H+ + NADPH + oxygen + zymosterol intermediate 1a → 2 H2O + NADP(+) + zymosterol intermediate 1b in the cytoplasm. C-4 methyl sterol oxidase (EC 1.14.13.72), encoded by ERG25.
- H+ + NADPH + oxygen + zymosterol intermediate 1b → H2O + NADP(+) + zymosterol intermediate 1c in the cytoplasm. C-4 methyl sterol oxidase (EC 1.14.13.72), encoded by ERG25. PMID 22194828.
- H+ + NADH + oxygen + squalene → (S)-2,3-epoxysqualene + H2O + NAD in the endoplasmic reticulum. squalene epoxidase (NAD) (EC 1.14.14.17), encoded by ERG1. PMID 10622712.
- H+ + NADPH + oxygen + squalene → (S)-2,3-epoxysqualene + H2O + NADP(+) in the endoplasmic reticulum. squalene epoxidase (NADP) (EC 1.14.14.17), encoded by ERG1. PMID 10622712. KEGG R02874.
- 2 farnesyl diphosphate + H+ + NADPH → 2 diphosphate + NADP(+) + squalene in the cytoplasm. squalene synthase (EC 2.5.1.21), encoded by ERG9. KEGG R06223.
- oleoyl-CoA + 1-acyl-sn-glycerol 3-phosphate (16:0) → CoA + phosphatidate (1-16:0, 2-18:1) in the lipid particle. 1-acyl-sn-glycerol-3-phosphate acyltransferase (1-16:0, 2-18:1), lipid particle (EC 2.3.1.51, 3.1.1.3), encoded by SLC1 or TGL4 or TGL5. PMID 22345606.
- oleoyl-CoA + 1-acyl-sn-glycerol 3-phosphate (16:1) → CoA + phosphatidate (1-16:1, 2-18:1) in the lipid particle. 1-acyl-sn-glycerol-3-phosphate acyltransferase (1-16:1, 2-18:1), lipid particle (EC 2.3.1.51, 3.1.1.3), encoded by SLC1 or TGL4 or TGL5. PMID 22345606.
- oleoyl-CoA + 1-acyl-sn-glycerol 3-phosphate (18:0) → CoA + phosphatidate (1-18:0, 2-18:1) in the lipid particle. 1-acyl-sn-glycerol-3-phosphate acyltransferase (1-18:0, 2-18:1), lipid particle (EC 2.3.1.51, 3.1.1.3), encoded by SLC1 or TGL4 or TGL5. PMID 22345606.
- oleoyl-CoA + 1-acyl-sn-glycerol 3-phosphate (18:1) → CoA + phosphatidate (1-18:1, 2-18:1) in the lipid particle. 1-acyl-sn-glycerol-3-phosphate acyltransferase (1-18:1, 2-18:1), lipid particle (EC 2.3.1.51, 3.1.1.3), encoded by SLC1 or TGL4 or TGL5. PMID 22345606.
- palmitoyl-CoA + diglyceride (1-16:0, 2-16:1) → CoA + triglyceride (1-16:0, 2-16:1, 3-16:0) in the endoplasmic reticulum membrane. diacylglycerol acyltransferase (1-16:0, 2-16:1, 3-16:0), ER membrane (EC 2.3.1.20, 2.3.1.22, 2.3.1.26), encoded by ARE1 or ARE2 or DGA1. PMID 22345606.
- palmitoyl-CoA + diglyceride (1-16:0, 2-18:1) → CoA + triglyceride (1-16:0, 2-18:1, 3-16:0) in the endoplasmic reticulum membrane. diacylglycerol acyltransferase (1-16:0, 2-18:1, 3-16:0), ER membrane (EC 2.3.1.20, 2.3.1.22, 2.3.1.26), encoded by ARE1 or ARE2 or DGA1. PMID 22345606.
- palmitoyl-CoA + diglyceride (1-16:1, 2-16:1) → CoA + triglyceride (1-16:1, 2-16:1, 3-16:0) in the endoplasmic reticulum membrane. diacylglycerol acyltransferase (1-16:1, 2-16:1, 3-16:0), ER membrane (EC 2.3.1.20, 2.3.1.22, 2.3.1.26), encoded by ARE1 or ARE2 or DGA1. PMID 22345606.
- palmitoyl-CoA + diglyceride (1-16:1, 2-18:1) → CoA + triglyceride (1-16:1, 2-18:1, 3-16:0) in the endoplasmic reticulum membrane. diacylglycerol acyltransferase (1-16:1, 2-18:1, 3-16:0), ER membrane (EC 2.3.1.20, 2.3.1.22, 2.3.1.26), encoded by ARE1 or ARE2 or DGA1. PMID 22345606.
- palmitoyl-CoA + diglyceride (1-18:0, 2-16:1) → CoA + triglyceride (1-18:0, 2-16:1, 3-16:0) in the endoplasmic reticulum membrane. diacylglycerol acyltransferase (1-18:0, 2-16:1, 3-16:0), ER membrane (EC 2.3.1.20, 2.3.1.22, 2.3.1.26), encoded by ARE1 or ARE2 or DGA1. PMID 22345606.
- palmitoyl-CoA + diglyceride (1-18:0, 2-18:1) → CoA + triglyceride (1-18:0, 2-18:1, 3-16:0) in the endoplasmic reticulum membrane. diacylglycerol acyltransferase (1-18:0, 2-18:1, 3-16:0), ER membrane (EC 2.3.1.20, 2.3.1.22, 2.3.1.26), encoded by ARE1 or ARE2 or DGA1. PMID 22345606.
- palmitoyl-CoA + diglyceride (1-18:1, 2-16:1) → CoA + triglyceride (1-18:1, 2-16:1, 3-16:0) in the endoplasmic reticulum membrane. diacylglycerol acyltransferase (1-18:1, 2-16:1, 3-16:0), ER membrane (EC 2.3.1.20, 2.3.1.22, 2.3.1.26), encoded by ARE1 or ARE2 or DGA1. PMID 22345606.
- palmitoyl-CoA + diglyceride (1-18:1, 2-18:1) → CoA + triglyceride (1-18:1, 2-18:1, 3-16:0) in the endoplasmic reticulum membrane. diacylglycerol acyltransferase (1-18:1, 2-18:1, 3-16:0), ER membrane (EC 2.3.1.20, 2.3.1.22, 2.3.1.26), encoded by ARE1 or ARE2 or DGA1. PMID 22345606.
- palmitoleoyl-CoA(4-) + diglyceride (1-16:0, 2-16:1) → CoA + triglyceride (1-16:0, 2-16:1, 3-16:1) in the endoplasmic reticulum membrane. diacylglycerol acyltransferase (1-16:0, 2-16:1, 3-16:1), ER membrane (EC 2.3.1.20, 2.3.1.22, 2.3.1.26), encoded by ARE1 or ARE2 or DGA1. PMID 22345606.
- palmitoleoyl-CoA(4-) + diglyceride (1-16:0, 2-18:1) → CoA + triglyceride (1-16:0, 2-18:1, 3-16:1) in the endoplasmic reticulum membrane. diacylglycerol acyltransferase (1-16:0, 2-18:1, 3-16:1), ER membrane (EC 2.3.1.20, 2.3.1.22, 2.3.1.26), encoded by ARE1 or ARE2 or DGA1. PMID 22345606.
- palmitoleoyl-CoA(4-) + diglyceride (1-16:1, 2-16:1) → CoA + triglyceride (1-16:1, 2-16:1, 3-16:1) in the endoplasmic reticulum membrane. diacylglycerol acyltransferase (1-16:1, 2-16:1, 3-16:1), ER membrane (EC 2.3.1.20, 2.3.1.22, 2.3.1.26), encoded by ARE1 or ARE2 or DGA1. PMID 22345606.
- palmitoleoyl-CoA(4-) + diglyceride (1-16:1, 2-18:1) → CoA + triglyceride (1-16:1, 2-18:1, 3-16:1) in the endoplasmic reticulum membrane. diacylglycerol acyltransferase (1-16:1, 2-18:1, 3-16:1), ER membrane (EC 2.3.1.20, 2.3.1.22, 2.3.1.26), encoded by ARE1 or ARE2 or DGA1. PMID 22345606.
- palmitoleoyl-CoA(4-) + diglyceride (1-18:0, 2-16:1) → CoA + triglyceride (1-18:0, 2-16:1, 3-16:1) in the endoplasmic reticulum membrane. diacylglycerol acyltransferase (1-18:0, 2-16:1, 3-16:1), ER membrane (EC 2.3.1.20, 2.3.1.22, 2.3.1.26), encoded by ARE1 or ARE2 or DGA1. PMID 22345606.
- palmitoleoyl-CoA(4-) + diglyceride (1-18:0, 2-18:1) → CoA + triglyceride (1-18:0, 2-18:1, 3-16:1) in the endoplasmic reticulum membrane. diacylglycerol acyltransferase (1-18:0, 2-18:1, 3-16:1), ER membrane (EC 2.3.1.20, 2.3.1.22, 2.3.1.26), encoded by ARE1 or ARE2 or DGA1. PMID 22345606.
- palmitoleoyl-CoA(4-) + diglyceride (1-18:1, 2-16:1) → CoA + triglyceride (1-18:1, 2-16:1, 3-16:1) in the endoplasmic reticulum membrane. diacylglycerol acyltransferase (1-18:1, 2-16:1, 3-16:1), ER membrane (EC 2.3.1.20, 2.3.1.22, 2.3.1.26), encoded by ARE1 or ARE2 or DGA1. PMID 22345606.
- palmitoleoyl-CoA(4-) + diglyceride (1-18:1, 2-18:1) → CoA + triglyceride (1-18:1, 2-18:1, 3-16:1) in the endoplasmic reticulum membrane. diacylglycerol acyltransferase (1-18:1, 2-18:1, 3-16:1), ER membrane (EC 2.3.1.20, 2.3.1.22, 2.3.1.26), encoded by ARE1 or ARE2 or DGA1. PMID 22345606.
- stearoyl-CoA + diglyceride (1-16:0, 2-16:1) → CoA + triglyceride (1-16:0, 2-16:1, 3-18:0) in the endoplasmic reticulum membrane. diacylglycerol acyltransferase (1-16:0, 2-16:1, 3-18:0), ER membrane (EC 2.3.1.20, 2.3.1.22, 2.3.1.26), encoded by ARE1 or ARE2 or DGA1. PMID 22345606.
- stearoyl-CoA + diglyceride (1-16:0, 2-18:1) → CoA + triglyceride (1-16:0, 2-18:1, 3-18:0) in the endoplasmic reticulum membrane. diacylglycerol acyltransferase (1-16:0, 2-18:1, 3-18:0), ER membrane (EC 2.3.1.20, 2.3.1.22, 2.3.1.26), encoded by ARE1 or ARE2 or DGA1. PMID 22345606.
- stearoyl-CoA + diglyceride (1-16:1, 2-16:1) → CoA + triglyceride (1-16:1, 2-16:1, 3-18:0) in the endoplasmic reticulum membrane. diacylglycerol acyltransferase (1-16:1, 2-16:1, 3-18:0), ER membrane (EC 2.3.1.20, 2.3.1.22, 2.3.1.26), encoded by ARE1 or ARE2 or DGA1. PMID 22345606.
- stearoyl-CoA + diglyceride (1-16:1, 2-18:1) → CoA + triglyceride (1-16:1, 2-18:1, 3-18:0) in the endoplasmic reticulum membrane. diacylglycerol acyltransferase (1-16:1, 2-18:1, 3-18:0), ER membrane (EC 2.3.1.20, 2.3.1.22, 2.3.1.26), encoded by ARE1 or ARE2 or DGA1. PMID 22345606.
- stearoyl-CoA + diglyceride (1-18:0, 2-16:1) → CoA + triglyceride (1-18:0, 2-16:1, 3-18:0) in the endoplasmic reticulum membrane. diacylglycerol acyltransferase (1-18:0, 2-16:1, 3-18:0), ER membrane (EC 2.3.1.20, 2.3.1.22, 2.3.1.26), encoded by ARE1 or ARE2 or DGA1. PMID 22345606.
- stearoyl-CoA + diglyceride (1-18:0, 2-18:1) → CoA + triglyceride (1-18:0, 2-18:1, 3-18:0) in the endoplasmic reticulum membrane. diacylglycerol acyltransferase (1-18:0, 2-18:1, 3-18:0), ER membrane (EC 2.3.1.20, 2.3.1.22, 2.3.1.26), encoded by ARE1 or ARE2 or DGA1. PMID 22345606.
- stearoyl-CoA + diglyceride (1-18:1, 2-16:1) → CoA + triglyceride (1-18:1, 2-16:1, 3-18:0) in the endoplasmic reticulum membrane. diacylglycerol acyltransferase (1-18:1, 2-16:1, 3-18:0), ER membrane (EC 2.3.1.20, 2.3.1.22, 2.3.1.26), encoded by ARE1 or ARE2 or DGA1. PMID 22345606.
- stearoyl-CoA + diglyceride (1-18:1, 2-18:1) → CoA + triglyceride (1-18:1, 2-18:1, 3-18:0) in the endoplasmic reticulum membrane. diacylglycerol acyltransferase (1-18:1, 2-18:1, 3-18:0), ER membrane (EC 2.3.1.20, 2.3.1.22, 2.3.1.26), encoded by ARE1 or ARE2 or DGA1. PMID 22345606.
- oleoyl-CoA + diglyceride (1-16:0, 2-16:1) → CoA + triglyceride (1-16:0, 2-16:1, 3-18:1) in the endoplasmic reticulum membrane. diacylglycerol acyltransferase (1-16:0, 2-16:1, 3-18:1), ER membrane (EC 2.3.1.20, 2.3.1.22, 2.3.1.26), encoded by ARE1 or ARE2 or DGA1. PMID 22345606.
- oleoyl-CoA + diglyceride (1-16:0, 2-18:1) → CoA + triglyceride (1-16:0, 2-18:1, 3-18:1) in the endoplasmic reticulum membrane. diacylglycerol acyltransferase (1-16:0, 2-18:1, 3-18:1), ER membrane (EC 2.3.1.20, 2.3.1.22, 2.3.1.26), encoded by ARE1 or ARE2 or DGA1. PMID 22345606.
- oleoyl-CoA + diglyceride (1-16:1, 2-16:1) → CoA + triglyceride (1-16:1, 2-16:1, 3-18:1) in the endoplasmic reticulum membrane. diacylglycerol acyltransferase (1-16:1, 2-16:1, 3-18:1), ER membrane (EC 2.3.1.20, 2.3.1.22, 2.3.1.26), encoded by ARE1 or ARE2 or DGA1. PMID 22345606.
- oleoyl-CoA + diglyceride (1-16:1, 2-18:1) → CoA + triglyceride (1-16:1, 2-18:1, 3-18:1) in the endoplasmic reticulum membrane. diacylglycerol acyltransferase (1-16:1, 2-18:1, 3-18:1), ER membrane (EC 2.3.1.20, 2.3.1.22, 2.3.1.26), encoded by ARE1 or ARE2 or DGA1. PMID 22345606.
- oleoyl-CoA + diglyceride (1-18:0, 2-16:1) → CoA + triglyceride (1-18:0, 2-16:1, 3-18:1) in the endoplasmic reticulum membrane. diacylglycerol acyltransferase (1-18:0, 2-16:1, 3-18:1), ER membrane (EC 2.3.1.20, 2.3.1.22, 2.3.1.26), encoded by ARE1 or ARE2 or DGA1. PMID 22345606.
- oleoyl-CoA + diglyceride (1-18:0, 2-18:1) → CoA + triglyceride (1-18:0, 2-18:1, 3-18:1) in the endoplasmic reticulum membrane. diacylglycerol acyltransferase (1-18:0, 2-18:1, 3-18:1), ER membrane (EC 2.3.1.20, 2.3.1.22, 2.3.1.26), encoded by ARE1 or ARE2 or DGA1. PMID 22345606.
- oleoyl-CoA + diglyceride (1-18:1, 2-16:1) → CoA + triglyceride (1-18:1, 2-16:1, 3-18:1) in the endoplasmic reticulum membrane. diacylglycerol acyltransferase (1-18:1, 2-16:1, 3-18:1), ER membrane (EC 2.3.1.20, 2.3.1.22, 2.3.1.26), encoded by ARE1 or ARE2 or DGA1. PMID 22345606.
- oleoyl-CoA + diglyceride (1-18:1, 2-18:1) → CoA + triglyceride (1-18:1, 2-18:1, 3-18:1) in the endoplasmic reticulum membrane. diacylglycerol acyltransferase (1-18:1, 2-18:1, 3-18:1), ER membrane (EC 2.3.1.20, 2.3.1.22, 2.3.1.26), encoded by ARE1 or ARE2 or DGA1. PMID 22345606.
- ergosteryl palmitoleate + H2O → ergosterol + H+ + palmitoleate in the lipid particle. ergosteryl ester hydrolase (16:1), lipid particle (EC 3.1.1.13), encoded by TGL1 or YEH1. PMID 16835446, 14640980.
- H2O + ergosteryl oleate → ergosterol + H+ + oleate in the lipid particle. ergosteryl ester hydrolase (18:1), lipid particle (EC 3.1.1.13), encoded by TGL1 or YEH1. PMID 16835446, 14640980.
- triglyceride (1-16:0, 2-16:1, 3-16:0) + H2O → H+ + palmitate + diglyceride (1-16:0, 2-16:1) in the lipid particle. TAG lipase (1-16:0, 2-16:1, 3-16:0), lipid particle (EC 3.1.1.-, 3.1.1.3), encoded by LDH1 or TGL4 or TGL3 or TGL5. PMID 22345606.
- triglyceride (1-16:0, 2-16:1, 3-16:1) + H2O → H+ + palmitoleate + diglyceride (1-16:0, 2-16:1) in the lipid particle. TAG lipase (1-16:0, 2-16:1, 3-16:1), lipid particle (EC 3.1.1.-, 3.1.1.3), encoded by LDH1 or TGL4 or TGL3 or TGL5. PMID 22345606.
- triglyceride (1-16:0, 2-16:1, 3-18:0) + H2O → H+ + stearate + diglyceride (1-16:0, 2-16:1) in the lipid particle. TAG lipase (1-16:0, 2-16:1, 3-18:0), lipid particle (EC 3.1.1.-, 3.1.1.3), encoded by LDH1 or TGL4 or TGL3 or TGL5. PMID 22345606.
- triglyceride (1-16:0, 2-16:1, 3-18:1) + H2O → H+ + oleate + diglyceride (1-16:0, 2-16:1) in the lipid particle. TAG lipase (1-16:0, 2-16:1, 3-18:1), lipid particle (EC 3.1.1.-, 3.1.1.3), encoded by LDH1 or TGL4 or TGL3 or TGL5. PMID 22345606.
- triglyceride (1-16:1, 2-16:1, 3-16:0) + H2O → H+ + palmitate + diglyceride (1-16:1, 2-16:1) in the lipid particle. TAG lipase (1-16:1, 2-16:1, 3-16:0), lipid particle (EC 3.1.1.-, 3.1.1.3), encoded by LDH1 or TGL4 or TGL3 or TGL5. PMID 22345606.
- triglyceride (1-16:1, 2-16:1, 3-16:1) + H2O → H+ + palmitoleate + diglyceride (1-16:1, 2-16:1) in the lipid particle. TAG lipase (1-16:1, 2-16:1, 3-16:1), lipid particle (EC 3.1.1.-, 3.1.1.3), encoded by LDH1 or TGL4 or TGL3 or TGL5. PMID 22345606.
- triglyceride (1-16:1, 2-16:1, 3-18:0) + H2O → H+ + stearate + diglyceride (1-16:1, 2-16:1) in the lipid particle. TAG lipase (1-16:1, 2-16:1, 3-18:0), lipid particle (EC 3.1.1.-, 3.1.1.3), encoded by LDH1 or TGL4 or TGL3 or TGL5. PMID 22345606.
- triglyceride (1-16:1, 2-16:1, 3-18:1) + H2O → H+ + oleate + diglyceride (1-16:1, 2-16:1) in the lipid particle. TAG lipase (1-16:1, 2-16:1, 3-18:1), lipid particle (EC 3.1.1.-, 3.1.1.3), encoded by LDH1 or TGL4 or TGL3 or TGL5. PMID 22345606.
- triglyceride (1-18:0, 2-16:1, 3-16:0) + H2O → H+ + palmitate + diglyceride (1-18:0, 2-16:1) in the lipid particle. TAG lipase (1-18:0, 2-16:1, 3-16:0), lipid particle (EC 3.1.1.-, 3.1.1.3), encoded by LDH1 or TGL4 or TGL3 or TGL5. PMID 22345606.
- triglyceride (1-18:0, 2-16:1, 3-16:1) + H2O → H+ + palmitoleate + diglyceride (1-18:0, 2-16:1) in the lipid particle. TAG lipase (1-18:0, 2-16:1, 3-16:1), lipid particle (EC 3.1.1.-, 3.1.1.3), encoded by LDH1 or TGL4 or TGL3 or TGL5. PMID 22345606.
- triglyceride (1-18:0, 2-16:1, 3-18:0) + H2O → H+ + stearate + diglyceride (1-18:0, 2-16:1) in the lipid particle. TAG lipase (1-18:0, 2-16:1, 3-18:0), lipid particle (EC 3.1.1.-, 3.1.1.3), encoded by LDH1 or TGL4 or TGL3 or TGL5. PMID 22345606.
- triglyceride (1-18:0, 2-16:1, 3-18:1) + H2O → H+ + oleate + diglyceride (1-18:0, 2-16:1) in the lipid particle. TAG lipase (1-18:0, 2-16:1, 3-18:1), lipid particle (EC 3.1.1.-, 3.1.1.3), encoded by LDH1 or TGL4 or TGL3 or TGL5. PMID 22345606.
- triglyceride (1-18:1, 2-16:1, 3-16:0) + H2O → H+ + palmitate + diglyceride (1-18:1, 2-16:1) in the lipid particle. TAG lipase (1-18:1, 2-16:1, 3-16:0), lipid particle (EC 3.1.1.-, 3.1.1.3), encoded by LDH1 or TGL4 or TGL3 or TGL5. PMID 22345606.
- triglyceride (1-18:1, 2-16:1, 3-16:1) + H2O → H+ + palmitoleate + diglyceride (1-18:1, 2-16:1) in the lipid particle. TAG lipase (1-18:1, 2-16:1, 3-16:1), lipid particle (EC 3.1.1.-, 3.1.1.3), encoded by LDH1 or TGL4 or TGL3 or TGL5. PMID 22345606.
- triglyceride (1-18:1, 2-16:1, 3-18:0) + H2O → H+ + stearate + diglyceride (1-18:1, 2-16:1) in the lipid particle. TAG lipase (1-18:1, 2-16:1, 3-18:0), lipid particle (EC 3.1.1.-, 3.1.1.3), encoded by LDH1 or TGL4 or TGL3 or TGL5. PMID 22345606.
- triglyceride (1-18:1, 2-16:1, 3-18:1) + H2O → H+ + oleate + diglyceride (1-18:1, 2-16:1) in the lipid particle. TAG lipase (1-18:1, 2-16:1, 3-18:1), lipid particle (EC 3.1.1.-, 3.1.1.3), encoded by LDH1 or TGL4 or TGL3 or TGL5. PMID 22345606.
- triglyceride (1-16:0, 2-18:1, 3-16:0) + H2O → H+ + palmitate + diglyceride (1-16:0, 2-18:1) in the lipid particle. TAG lipase (1-16:0, 2-18:1, 3-16:0), lipid particle (EC 3.1.1.-, 3.1.1.3), encoded by LDH1 or TGL4 or TGL3 or TGL5. PMID 22345606.
- triglyceride (1-16:0, 2-18:1, 3-16:1) + H2O → H+ + palmitoleate + diglyceride (1-16:0, 2-18:1) in the lipid particle. TAG lipase (1-16:0, 2-18:1, 3-16:1), lipid particle (EC 3.1.1.-, 3.1.1.3), encoded by LDH1 or TGL4 or TGL3 or TGL5. PMID 22345606.
- triglyceride (1-16:0, 2-18:1, 3-18:0) + H2O → H+ + stearate + diglyceride (1-16:0, 2-18:1) in the lipid particle. TAG lipase (1-16:0, 2-18:1, 3-18:0), lipid particle (EC 3.1.1.-, 3.1.1.3), encoded by LDH1 or TGL4 or TGL3 or TGL5. PMID 22345606.
- triglyceride (1-16:0, 2-18:1, 3-18:1) + H2O → H+ + oleate + diglyceride (1-16:0, 2-18:1) in the lipid particle. TAG lipase (1-16:0, 2-18:1, 3-18:1), lipid particle (EC 3.1.1.-, 3.1.1.3), encoded by LDH1 or TGL4 or TGL3 or TGL5. PMID 22345606.
- triglyceride (1-16:1, 2-18:1, 3-16:0) + H2O → H+ + palmitate + diglyceride (1-16:1, 2-18:1) in the lipid particle. TAG lipase (1-16:1, 2-18:1, 3-16:0), lipid particle (EC 3.1.1.-, 3.1.1.3), encoded by LDH1 or TGL4 or TGL3 or TGL5. PMID 22345606.
- triglyceride (1-16:1, 2-18:1, 3-16:1) + H2O → H+ + palmitoleate + diglyceride (1-16:1, 2-18:1) in the lipid particle. TAG lipase (1-16:1, 2-18:1, 3-16:1), lipid particle (EC 3.1.1.-, 3.1.1.3), encoded by LDH1 or TGL4 or TGL3 or TGL5. PMID 22345606.
- triglyceride (1-16:1, 2-18:1, 3-18:0) + H2O → H+ + stearate + diglyceride (1-16:1, 2-18:1) in the lipid particle. TAG lipase (1-16:1, 2-18:1, 3-18:0), lipid particle (EC 3.1.1.-, 3.1.1.3), encoded by LDH1 or TGL4 or TGL3 or TGL5. PMID 22345606.
- triglyceride (1-16:1, 2-18:1, 3-18:1) + H2O → H+ + oleate + diglyceride (1-16:1, 2-18:1) in the lipid particle. TAG lipase (1-16:1, 2-18:1, 3-18:1), lipid particle (EC 3.1.1.-, 3.1.1.3), encoded by LDH1 or TGL4 or TGL3 or TGL5. PMID 22345606.
- triglyceride (1-18:0, 2-18:1, 3-16:0) + H2O → H+ + palmitate + diglyceride (1-18:0, 2-18:1) in the lipid particle. TAG lipase (1-18:0, 2-18:1, 3-16:0), lipid particle (EC 3.1.1.-, 3.1.1.3), encoded by LDH1 or TGL4 or TGL3 or TGL5. PMID 22345606.
- triglyceride (1-18:0, 2-18:1, 3-16:1) + H2O → H+ + palmitoleate + diglyceride (1-18:0, 2-18:1) in the lipid particle. TAG lipase (1-18:0, 2-18:1, 3-16:1), lipid particle (EC 3.1.1.-, 3.1.1.3), encoded by LDH1 or TGL4 or TGL3 or TGL5. PMID 22345606.
- triglyceride (1-18:0, 2-18:1, 3-18:0) + H2O → H+ + stearate + diglyceride (1-18:0, 2-18:1) in the lipid particle. TAG lipase (1-18:0, 2-18:1, 3-18:0), lipid particle (EC 3.1.1.-, 3.1.1.3), encoded by LDH1 or TGL4 or TGL3 or TGL5. PMID 22345606.
- triglyceride (1-18:0, 2-18:1, 3-18:1) + H2O → H+ + oleate + diglyceride (1-18:0, 2-18:1) in the lipid particle. TAG lipase (1-18:0, 2-18:1, 3-18:1), lipid particle (EC 3.1.1.-, 3.1.1.3), encoded by LDH1 or TGL4 or TGL3 or TGL5. PMID 22345606.
- triglyceride (1-18:1, 2-18:1, 3-16:0) + H2O → H+ + palmitate + diglyceride (1-18:1, 2-18:1) in the lipid particle. TAG lipase (1-18:1, 2-18:1, 3-16:0), lipid particle (EC 3.1.1.-, 3.1.1.3), encoded by LDH1 or TGL4 or TGL3 or TGL5. PMID 22345606.
- triglyceride (1-18:1, 2-18:1, 3-16:1) + H2O → H+ + palmitoleate + diglyceride (1-18:1, 2-18:1) in the lipid particle. TAG lipase (1-18:1, 2-18:1, 3-16:1), lipid particle (EC 3.1.1.-, 3.1.1.3), encoded by LDH1 or TGL4 or TGL3 or TGL5. PMID 22345606.
- triglyceride (1-18:1, 2-18:1, 3-18:0) + H2O → H+ + stearate + diglyceride (1-18:1, 2-18:1) in the lipid particle. TAG lipase (1-18:1, 2-18:1, 3-18:0), lipid particle (EC 3.1.1.-, 3.1.1.3), encoded by LDH1 or TGL4 or TGL3 or TGL5. PMID 22345606.
- triglyceride (1-18:1, 2-18:1, 3-18:1) + H2O → H+ + oleate + diglyceride (1-18:1, 2-18:1) in the lipid particle. TAG lipase (1-18:1, 2-18:1, 3-18:1), lipid particle (EC 3.1.1.-, 3.1.1.3), encoded by LDH1 or TGL4 or TGL3 or TGL5. PMID 22345606.
- H2O + phosphatidylcholine (1-16:0, 2-16:1) → H+ + palmitoleate + 1-acylglycerophosphocholine (16:0) in the lipid particle. PC phospholipase A2 (1-16:0, 2-16:1), lipid particle (EC 3.1.1.3), encoded by TGL4. PMID 22345606.
- H2O + phosphatidylcholine (1-16:1, 2-16:1) → H+ + palmitoleate + 1-acylglycerophosphocholine (16:1) in the lipid particle. PC phospholipase A2 (1-16:1, 2-16:1), lipid particle (EC 3.1.1.3), encoded by TGL4. PMID 22345606.
- H2O + phosphatidylcholine (1-18:0, 2-16:1) → H+ + palmitoleate + 1-acylglycerophosphocholine (18:0) in the lipid particle. PC phospholipase A2 (1-18:0, 2-16:1), lipid particle (EC 3.1.1.3), encoded by TGL4. PMID 22345606.
- H2O + phosphatidylcholine (1-18:1, 2-16:1) → H+ + palmitoleate + 1-acylglycerophosphocholine (18:1) in the lipid particle. PC phospholipase A2 (1-18:1, 2-16:1), lipid particle (EC 3.1.1.3), encoded by TGL4. PMID 22345606.
- H2O + phosphatidylcholine (1-16:0, 2-18:1) → H+ + oleate + 1-acylglycerophosphocholine (16:0) in the lipid particle. PC phospholipase A2 (1-16:0, 2-18:1), lipid particle (EC 3.1.1.3), encoded by TGL4. PMID 22345606.
- H2O + phosphatidylcholine (1-16:1, 2-18:1) → H+ + oleate + 1-acylglycerophosphocholine (16:1) in the lipid particle. PC phospholipase A2 (1-16:1, 2-18:1), lipid particle (EC 3.1.1.3), encoded by TGL4. PMID 22345606.
- H2O + phosphatidylcholine (1-18:0, 2-18:1) → H+ + oleate + 1-acylglycerophosphocholine (18:0) in the lipid particle. PC phospholipase A2 (1-18:0, 2-18:1), lipid particle (EC 3.1.1.3), encoded by TGL4. PMID 22345606.
- H2O + phosphatidylcholine (1-18:1, 2-18:1) → H+ + oleate + 1-acylglycerophosphocholine (18:1) in the lipid particle. PC phospholipase A2 (1-18:1, 2-18:1), lipid particle (EC 3.1.1.3), encoded by TGL4. PMID 22345606.
- H2O + phosphatidylethanolamine (1-16:0, 2-16:1) → H+ + palmitoleate + 1-acylglycerophosphoethanolamine (16:0) in the lipid particle. PE phospholipase A2 (1-16:0, 2-16:1), lipid particle (EC 3.1.1.3), encoded by TGL4. PMID 22345606.
- H2O + phosphatidylethanolamine (1-16:1, 2-16:1) → H+ + palmitoleate + 1-acylglycerophosphoethanolamine (16:1) in the lipid particle. PE phospholipase A2 (1-16:1, 2-16:1), lipid particle (EC 3.1.1.3), encoded by TGL4. PMID 22345606.
- H2O + phosphatidylethanolamine (1-18:0, 2-16:1) → H+ + palmitoleate + 1-acylglycerophosphoethanolamine (18:0) in the lipid particle. PE phospholipase A2 (1-18:0, 2-16:1), lipid particle (EC 3.1.1.3), encoded by TGL4. PMID 22345606.
- H2O + phosphatidylethanolamine (1-18:1, 2-16:1) → H+ + palmitoleate + 1-acylglycerophosphoethanolamine (18:1) in the lipid particle. PE phospholipase A2 (1-18:1, 2-16:1), lipid particle (EC 3.1.1.3), encoded by TGL4. PMID 22345606.
- H2O + phosphatidylethanolamine (1-16:0, 2-18:1) → H+ + oleate + 1-acylglycerophosphoethanolamine (16:0) in the lipid particle. PE phospholipase A2 (1-16:0, 2-18:1), lipid particle (EC 3.1.1.3), encoded by TGL4. PMID 22345606.
- H2O + phosphatidylethanolamine (1-16:1, 2-18:1) → H+ + oleate + 1-acylglycerophosphoethanolamine (16:1) in the lipid particle. PE phospholipase A2 (1-16:1, 2-18:1), lipid particle (EC 3.1.1.3), encoded by TGL4. PMID 22345606.
- H2O + phosphatidylethanolamine (1-18:0, 2-18:1) → H+ + oleate + 1-acylglycerophosphoethanolamine (18:0) in the lipid particle. PE phospholipase A2 (1-18:0, 2-18:1), lipid particle (EC 3.1.1.3), encoded by TGL4. PMID 22345606.
- H2O + phosphatidylethanolamine (1-18:1, 2-18:1) → H+ + oleate + 1-acylglycerophosphoethanolamine (18:1) in the lipid particle. PE phospholipase A2 (1-18:1, 2-18:1), lipid particle (EC 3.1.1.3), encoded by TGL4. PMID 22345606.

Subsystem: Steroid biosynthesis